Pathway: DNA replication - Geobacillus sp. WCH70
KEGG pathway gwc03030
Organism: Geobacillus sp. WCH70 (Prokaryotes > Bacteria > Bacilli > Geobacillus)
Projected from a reference pathway through KEGG orthologs, so not all of it need apply to this organism.
Class: Genetic Information Processing > Replication and repair

A complex network of interacting proteins and enzymes is required for DNA replication. Generally, DNA replication follows a multistep enzymatic pathway. At the DNA replication fork, a DNA helicase (DnaB or MCM complex) precedes the DNA synthetic machinery and unwinds the duplex parental DNA in cooperation with the SSB or RPA. On the leading strand, replication occurs continuously in a 5 to 3 direction, whereas on the lagging strand, DNA replication occurs discontinuously by synthesis and joining of short Okazaki fragments. In prokaryotes, the leading strand replication apparatus consists of a DNA polymerase (pol III core), a sliding clamp (beta), and a clamp loader (gamma delta complex). The DNA primase (DnaG) is needed to form RNA primers. Normally, during replication of the lagging-strand DNA template, an RNA primer is removed either by an RNase H or by the 5 to 3 exonuclease activity of DNA pol I, and the DNA ligase joins the Okazaki fragments. In eukaryotes, three DNA polymerases (alpha, delta, and epsilon) have been identified. DNA primase forms a permanent complex with DNA polymerase alpha. PCNA and RFC function as a clamp and a clamp loader. FEN 1 and RNase H1 remove the RNA from the Okazaki fragments and DNA ligase I joins the DNA.

Genes:
  GWCH70_2690: DNA polymerase III, alpha subunit [K02337; EC 2.7.7.7]
  GWCH70_1150: DNA polymerase III, alpha subunit [K03763; EC 2.7.7.7]
  GWCH70_0019: DNA polymerase III, subunits gamma and tau [K02343; EC 2.7.7.7]
  GWCH70_0027: DNA polymerase III, delta prime subunit [K02341; EC 2.7.7.7]
  GWCH70_2447: DNA polymerase III, delta subunit [K02340; EC 2.7.7.7]
  GWCH70_0002: DNA polymerase III, beta subunit [K02338; EC 2.7.7.7]
  GWCH70_3411: replicative DNA helicase [K02314; EC 5.6.2.3]
  GWCH70_2415: DNA primase [K02316; EC 2.7.7.101]
  GWCH70_3137: single-strand binding protein [K03111]
  GWCH70_3416: single-strand binding protein [K03111]
  GWCH70_1261: conserved hypothetical protein [K03469; EC 3.1.26.4]
  GWCH70_1096: Ribonuclease H [K03470; EC 3.1.26.4]
  GWCH70_2636: ribonuclease HIII [K03471; EC 3.1.26.4]
  GWCH70_2673: DNA polymerase I [K02335; EC 2.7.7.7]
  GWCH70_0271: DNA ligase, NAD-dependent [K01972; EC 6.5.1.2]
